De Novo Triacylglycerol Biosynthesis TG(a-25:0/i-22:0/a-21:0) (SMP0039564, PW040468)

Organism: Homo sapiens
Category: Metabolic

Description
A triglyceride (TG, triacylglycerol, TAG, or triacylglyceride) is an ester derived from glycerol and three fatty acids. Triglycerides are the main constituents of body fat in humans and other animals, as well as vegetable fat. They are also present in the blood to enable the bidirectional transference of adipose fat and blood glucose from the liver, and are a major component of human skin oils. (Wikipedia) De novo biosynthesis of triglycerides is also known as the phosphatidic acid pathway, and it is mainly associated with the liver and adipose tissue. All membrane-localized enzymes are coloured dark green in the image. First, dihydroxyacetone phosphate (or glycerone phosphate) from glycolysis is used by the cytosolic enzyme glycerol-3-phosphate dehydrogenase [NAD(+)] to synthesize sn-glycerol 3-phosphate. Second, the mitochondrial outer membrane enzyme glycerol-3-phosphate acyltransferase esterifies an acyl-group to the sn-1 position of sn-glycerol 3-phosphate to form 1-acyl-sn-glycerol 3-phosphate (lysophosphatidic acid or LPA). The next three steps are localized to the endoplasmic reticulum membrane. The enzyme 1-acyl-sn-glycerol-3-phosphate acyltransferase converts LPA into phosphatidic acid (1,2-diacyl-sn-glycerol 3-phosphate) by esterifying an acyl-group to the sn-2 position of the glycerol backbone. Next, magnesium-dependent phosphatidate phosphatase catalyzes the conversion of phosphatidic acid into diacylglycerol. Last, the enzyme diacylglycerol O-acyltransferase synthesizes triacylglycerol from diacylglycerol and a fatty acyl-CoA.

Reactions
1. NADH + Dihydroxyacetone phosphate + Hydrogen Ion => NAD + Glycerol 3-phosphate; catalyst: Glycerol-3-phosphate dehydrogenase [NAD(+)], cytoplasmic (GPD1)
2. Anteisopentacosanoyl-CoA + Glycerol 3-phosphate => Coenzyme A + LPA(a-25:0/0:0); catalyst: Glycerol-3-phosphate acyltransferase 1, mitochondrial (GPAM)
3. LPA(a-25:0/0:0) + Isodocosanoyl-CoA => Coenzyme A + PA(a-25:0/i-22:0); catalyst: 1-acyl-sn-glycerol-3-phosphate acyltransferase alpha (AGPAT1)
4. Water + PA(a-25:0/i-22:0) => DG(a-25:0/i-22:0/0:0) + Phosphate; catalyst: Phosphatidate phosphatase LPIN1 (LPIN1)
5. DG(a-25:0/i-22:0/0:0) + Anteisoheneicosanoyl-CoA => TG(a-25:0/i-22:0/a-21:0) + Coenzyme A; catalyst: Diacylglycerol O-acyltransferase 1 (DGAT1)

Linked pathways
Glycolysis via Dihydroxyacetone phosphate

Proteins
Glycerol-3-phosphate acyltransferase 1, mitochondrial (GPAM, Q9HCL2); Glycerol-3-phosphate dehydrogenase [NAD(+)], cytoplasmic (GPD1, P21695); 1-acyl-sn-glycerol-3-phosphate acyltransferase alpha (AGPAT1, Q99943); Diacylglycerol O-acyltransferase 1 (DGAT1, O75907); Phosphatidate phosphatase LPIN1 (LPIN1, Q14693)

Metabolites
Anteisoheneicosanoyl-CoA; Anteisopentacosanoyl-CoA; Coenzyme A; DG(a-25:0/i-22:0/0:0); Dihydroxyacetone phosphate; Glycerol 3-phosphate; Hydrogen Ion; Isodocosanoyl-CoA; LPA(a-25:0/0:0); NAD; NADH; PA(a-25:0/i-22:0); Phosphate; TG(a-25:0/i-22:0/a-21:0); Water

References
PMID 18238778, PMID 21873652, PMID 16214399, PMID 8944226, PMID 24549054, PMID 7772607, PMID 14702039, PMID 17974005